One subsystem of 378_genome (pavan-kumar-s/community_modelling), a genome-scale metabolic model of an organism or community that the file does not name: 7 reactions.

1. glycerol-3-phosphate dehydrogenase (menaquinone 7), EC 1.1.5.3
   Glycerol-3-phosphate + Menaquinone 7 => Glycerone-phosphate + mql7  (cytosol)

2. sn-glycerol 3-phosphate:ubiquinone-8 oxidoreductase, EC 1.1.5.3
   Glycerol-3-phosphate + Ubiquinone-8 => Glycerone-phosphate + Ubiquinol-8  (cytosol)

3. glycerol-3-phosphate dehydrogenase (menaquinone-8), EC 1.1.5.3
   Glycerol-3-phosphate + Menaquinone 8 => Glycerone-phosphate + Menaquinol 8  (cytosol)

4. anaerobic glycerol-3-phosphate dehydrogenase, EC 1.1.5.3
   Glycerol-3-phosphate + 2-Demethylmenaquinone 8 => Glycerone-phosphate + 2-Demethylmenaquinol 8  (cytosol)

5. glycerol-3-phosphate dehydrogenase (methylmenaquinone 7), EC 1.1.5.3
   Glycerol-3-phosphate + methylmenaquinone 7 => Glycerone-phosphate + methymenaquinol 7  (cytosol)

6. sn-glycerol 3-phosphate:ubiquinone oxidoreductase, EC 1.1.5.3
   Glycerol-3-phosphate + Q => Glycerone-phosphate + QH2  (cytosol)

7. sn-glycerol 3-phosphate:quinone oxidoreductase, EC 1.1.5.3
   Glycerol-3-phosphate + Chinone => Glycerone-phosphate + Quinol  (cytosol)

Subsystem: glycerol-3-phosphate to hydrogen peroxide electron transport